# Integrated stress response (ISR) signaling pathway - Staphylococcus lugdunensis N920143
KEGG pathway sln04156
Organism: Staphylococcus lugdunensis N920143 (Prokaryotes > Bacteria > Bacilli > Staphylococcus)
Derived from the reference map by orthology, which does not show that the pathway is active here.
Class: Cellular Processes > Cell growth and death

## Genes
- tRNA-Met-1: tRNA-Met [K14230]
- tRNA-Met-2: tRNA-Met [K14230]
- tRNA-Met-3: tRNA-Met [K14230]
- tRNA-Met-4: tRNA-Met [K14230]
- dnaK (SLUG_13310): chaperone protein [K04043]
- groEL (SLUG_10300): 60 kDa chaperonin [K04077; EC 5.6.1.7]
